A KEGG organism pathway
Organism: Buchnera aphidicola LL01 (Acyrthosiphon pisum) (Prokaryotes > Bacteria > Enterobacteria > Buchnera)
Genes are placed on KEGG's reference pathway by orthology. The organism may not use every step.

Interactions and regulation (reference wiring, genes placed by orthology)
  Key: -> activation, -| inhibition, => induced expression, =| repressed expression, --- binding, -+- dissociation, ..> indirect effect, -/- lost interaction, ... state change.
  Lipoprotein is linked to the complex of CWO_01545 [lolD] + CWO_01540 [lolC_E_F]/CWO_01550 [lolC_E_F] (relation type not given)
  Zinc cation is linked to the complex of CWO_01660 [znuC] + CWO_01655 [znuB] (relation type not given)

Genes
  CWO_01655: high-affinity zinc uptake system membrane protein ZnuB [K09816]
  CWO_01660: high-affinity zinc uptake system ATP-binding protein ZnuC [K09817; EC 7.2.2.20]
  CWO_01540: LolCDE ABC lipoprotein transporter (YcfU) [K09808]
  CWO_01550: hypothetical protein [K09808]
  CWO_01545: LolCDE ABC lipoprotein transporter (YcfV) [K09810; EC 7.6.2.-]
  CWO_02540: multidrug resistance-like ATP-binding protein Mdl [K18889]
  CWO_02545: multidrug resistance-like ATP-binding protein MdlB [K18890]

The pathway described above: ABC transporters - Buchnera aphidicola LL01 (Acyrthosiphon pisum)
KEGG pathway bua02010
Class: Environmental Information Processing > Membrane transport
